Prevotella_melaninogenica_ATCC_25845_SEED_model (Waschina/gapseqEval): genome-scale metabolic model of Prevotella melaninogenica ATCC 25845
File GCF_000144405_1.sbml in the GitHub repository Waschina/gapseqEval.

The model has 925 reactions, 1046 metabolites and 416 genes. Metabolites by compartment: cytosol_0 926, extracellular_0 120.
The model file names no subsystems; reactions are grouped by the subsystem or pathway that their identifiers have in BiGG, VMH, KEGG or MetaCyc, so a group may be only a fragment of its pathway.

Subsystems (reactions, genes):
- Reactions with no subsystem: 258, 167
- Transport: 64, 31
- Exchange and demand reactions: 63, 0
- Purine metabolism: 51, 35
- Pyrimidine metabolism: 41, 33
- Fatty acid biosynthesis: 21, 8
- Porphyrin and chlorophyll metabolism: 19, 5
- Lipopolysaccharide biosynthesis: 18, 12
- Glycine, serine and threonine metabolism: 16, 20
- Glycolysis / Gluconeogenesis: 14, 14
- Galactose metabolism: 14, 11
- Terpenoid backbone biosynthesis: 14, 9
- Amino sugar and nucleotide sugar metabolism: 14, 12
- Nicotinate and nicotinamide metabolism: 14, 16
- Ubiquinone and other terpenoid-quinone biosynthesis: 14, 7
- Folate biosynthesis: 12, 9
- Cysteine and methionine metabolism: 12, 10
- Starch and sucrose metabolism: 10, 7
- Arginine and proline metabolism: 10, 7
- One carbon pool by folate: 10, 7
- Alanine, aspartate and glutamate metabolism: 9, 11
- Riboflavin metabolism: 9, 6
- Phenylalanine, tyrosine and tryptophan biosynthesis: 9, 8
- Propanoate metabolism: 8, 7
- Pantothenate and CoA biosynthesis: 8, 7
- Vitamin B6 metabolism: 8, 4
- Pyruvate metabolism: 8, 8
- Peptidoglycan biosynthesis: 7, 5
- Fructose and mannose metabolism: 7, 8
- Thiamine metabolism: 7, 7
- Pentose phosphate pathway: 7, 7
- Pentose and glucuronate interconversions: 6, 5
- Histidine metabolism: 6, 7
- Primary bile acid biosynthesis: 6, 2
- Streptomycin biosynthesis: 5, 7
- Glycerophospholipid metabolism: 5, 4
- Naphthalene degradation: 5, 1
- Lysine biosynthesis: 5, 2
- Sphingolipid metabolism: 4, 6
- Atrazine degradation: 4, 2
- Geraniol degradation: 4, 2
- Valine, leucine and isoleucine degradation: 4, 2
- Glutathione metabolism: 4, 5
- Methane metabolism: 3, 5
- Ascorbate and aldarate metabolism: 3, 4
- Retinol metabolism: 3, 1
- Citrate cycle (TCA cycle): 3, 4
- Nitrogen metabolism: 3, 2
- Glyoxylate and dicarboxylate metabolism: 3, 4
- D-Glutamine and D-glutamate metabolism: 3, 1
- Limonene and pinene degradation: 2, 1
- Taurine and hypotaurine metabolism: 2, 2
- Carbon fixation pathways in prokaryotes: 2, 3
- Steroid biosynthesis: 2, 1
- Carbon fixation in photosynthetic organisms: 2, 2
- Arachidonic acid metabolism: 2, 3
- Ether lipid metabolism: 2, 1
- superpathway of chorismate metabolism: 2, 1
- Polycyclic aromatic hydrocarbon degradation: 2, 1
- Butanoate metabolism: 2, 4
- sophoraflavanone G biosynthesis: 2, 3
- Inositol phosphate metabolism: 2, 3
- Tryptophan metabolism: 2, 1
- D-Alanine metabolism: 2, 1
- aerobic respiration I (cytochrome c): 2, 3
- Phenylalanine metabolism: 2, 2
- Benzoate degradation: 2, 2
- beta-Alanine metabolism: 2, 2
- Zeatin biosynthesis: 2, 1
- long-chain fatty acid activation: 2, 3
- Drug metabolism - other enzymes: 2, 2
- Aminobenzoate degradation: 2, 2
- Lipid A-core biosynthesis (E. coli K-12): 2, 0
- S-adenosyl-L-methionine cycle I: 1, 1
- Phosphonate and phosphinate metabolism: 1, 1
- pyruvate fermentation to opines: 1, 1
- fructan biosynthesis: 1, 1
- citrate lyase activation: 1, 1
- Clavulanic acid biosynthesis: 1, 1
- Indole alkaloid biosynthesis: 1, 1
- Lysine degradation: 1, 0
- rubber biosynthesis: 1, 1
- superpathway of phospholipid biosynthesis II (plants): 1, 1
- ATP biosynthesis: 1, 5
- Caprolactam degradation: 1, 1
- superpathway of methylglyoxal degradation: 1, 1
- lactose degradation II: 1, 4
- Cyanoamino acid metabolism: 1, 1
- L-lysine biosynthesis V: 1, 1
- Sesquiterpenoid and triterpenoid biosynthesis: 1, 1
- sedoheptulose bisphosphate bypass: 1, 3
- Glycosphingolipid biosynthesis - ganglio series: 1, 4
- 2'-deoxymugineic acid phytosiderophore biosynthesis: 1, 1
- L-leucine degradation I: 1, 0
- superpathway of (Kdo)2-lipid A biosynthesis: 1, 0
- L-isoleucine degradation I: 1, 0
- heptadecane biosynthesis: 1, 0

Biomass reaction GramNegativeBiomass auto biomass: 0.0131382 dCTP + 0.352233 L-Valine + 0.00309647 GSH + 0.241799 L-Isoleucine + 0.00309647 ACP + 0.50987 Glycine + 0.0908319 UTP + 0.127801 L-Methionine + 0.00309647 Ubiquinone-8 + 0.00309647 Ca2+ + 0.0250106 core oligosaccharide lipid A + RNA transcription + 0.00309647 NADP + 0.219088 L-Glutamate + 0.179456 L-Serine + 0.00309647 FAD + 0.00309647 Cu2+ + 0.010648 Stearoylcardiolipin (B. subtilis) + 0.184355 L-Proline + 0.285438 L-Lysine + 0.00309647 Riboflavin + 0.0250106 Peptidoglycan polymer (n subunits) + 0.0131382 dGTP + 0.00309647 Fe2+ + 0.00309647 Co2+ + 0.200831 L-Asparagine + 0.00309647 10-Formyltetrahydrofolate + 0.010648 Dianteisoheptadecanoylphosphatidylethanolamine + 0.00309647 Siroheme + 0.0792636 L-Histidine + 0.00309647 Tetrahydrofolate + 0.00309647 S-Adenosyl-L-methionine + 0.00309647 Calomide + 0.010648 Anteisoheptadecanoylcardiolipin (B. subtilis) + 0.00309647 Zn2+ + 0.0841036 CTP + 0.00309647 Spermidine + 0.246697 L-Arginine + 0.0761465 L-Cysteine + 0.010648 Diisoheptadecanoylphosphatidylethanolamine + 0.00309647 Mg + 35.5403 H2O + Protein biosynthesis + 0.00309647 Mn2+ + 0.00309647 Heme + 0.010648 Diisoheptadecanoylphosphatidylglycerol + 0.00309647 Cl- + 0.120677 L-Tyrosine + 0.00309647 K+ + 0.154519 L-Phenylalanine + 0.0472019 L-Tryptophan + 0.200831 L-Aspartate + 0.00309647 CoA + 0.0189062 dATP + 0.0189062 TTP + 0.375389 L-Leucine + 0.010648 Dianteisoheptadecanoylphosphatidylglycerol + 0.00309647 2-Demethylmenaquinone 8 + 0.00309647 TPP + 0.00309647 Putrescine + 0.00309647 NAD + 0.0250106 Bactoprenyl diphosphate + 40.1102 ATP + 0.010648 Isoheptadecanoylcardiolipin (B. subtilis) + 0.00309647 Menaquinone 8 + 0.00309647 Sulfate + 0.00309647 5-Methyltetrahydrofolate + 0.010648 Phosphatidylglycerol dioctadecanoyl + 0.010648 phosphatidylethanolamine dioctadecanoyl + 0.00309647 fe3 + 0.427934 L-Alanine + 0.00309647 Pyridoxal phosphate + DNA replication + 0.219088 L-Glutamine + 0.135407 GTP + 0.211073 L-Threonine => 0.00309647 Dimethylbenzimidazole + 0.00309647 apo-ACP + 40 H+ + Biomass + 0.00309647 Cobinamide + 40 ADP + 39.9969 Phosphate + 0.484607 PPi + 0.0250106 Peptidoglycan polymer (n-1 subunits)